EMBL GEMs Staphylococcus equorum KS1039: Transport
Organism: Staphylococcus equorum KS1039
85 reactions and 106 genes.
The model file names no subsystems; reactions are grouped by the subsystem or pathway that their identifiers have in BiGG, VMH, KEGG or MetaCyc, so a group may be only a fragment of its pathway.

1. 2 Phosphoglycolate transport inout via proton symport
   H+ [extracellular space] + 2-Phosphoglycolate [extracellular space] <=> 2-Phosphoglycolate [cytosol] + H+ [cytosol]

2. L arabinitol transport via passive diffusion
   L Arabinitol [extracellular space] <=> L Arabinitol [cytosol]

3. N-Acetyl-D-glucosamine transport via PEP:Pyr PTS
   Phosphoenolpyruvate [cytosol] + N-Acetyl-D-glucosamine [extracellular space] => N-Acetyl-D-glucosamine 6-phosphate [cytosol] + Pyruvate [cytosol]
   Genes: WP_056935727.1

4. L-arabinose transport via proton symport
   L-Arabinose [extracellular space] + H+ [extracellular space] <=> L-Arabinose [cytosol] + H+ [cytosol]
   Genes: WP_056935077.1

5. R R  butanediol transport
   R R 2 3 Butanediol [cytosol] <=> R R 2 3 Butanediol [extracellular space]

6. Cadminum transport out via antiport
   Cadmium [cytosol] + H+ [extracellular space] + Potassium [extracellular space] => H+ [cytosol] + Potassium [cytosol] + Cadmium [extracellular space]
   Genes: WP_056935806.1

7. Oligo-cellulose (6) transport via ABC system
   ATP [cytosol] + H2O [cytosol] + Cellulose (n=6 repeating units) [extracellular space] => ADP [cytosol] + H+ [cytosol] + Phosphate [cytosol] + Cellulose (n=6 repeating units) [cytosol]

8. Choline transport via ABC system
   ATP [cytosol] + H2O [cytosol] + Choline [extracellular space] => ADP [cytosol] + Choline [cytosol] + H+ [cytosol] + Phosphate [cytosol]
   Genes: (WP_002508310.1 and WP_056935364.1) or (I6I25_RS01130 and WP_002506758.1 and WP_056935886.1 and WP_056935887.1)

9. Citrate transport in via Ca complex
   Calcium [extracellular space] + Citrate [extracellular space] + H+ [extracellular space] => Calcium [cytosol] + Citrate [cytosol] + H+ [cytosol]
   Genes: I6I25_RS08225

10. Chloride transport via proton antiport (2:1) (periplasm)
   H+ [cytosol] + 2 Chloride [extracellular space] <=> 2 Chloride [cytosol] + H+ [extracellular space]

11. Cobalt transport via ABC system
   ATP [cytosol] + H2O [cytosol] + Co2+ [extracellular space] => ADP [cytosol] + Co2+ [cytosol] + H+ [cytosol] + Phosphate [cytosol]
   Genes: (I6I25_RS07385 and WP_056935459.1) or (WP_002506987.1 and WP_002506989.1 and WP_002511443.1)

12. L-carnitine transport via ABC system
   ATP [cytosol] + H2O [cytosol] + L-Carnitine [extracellular space] => ADP [cytosol] + L-Carnitine [cytosol] + H+ [cytosol] + Phosphate [cytosol]
   Genes: (WP_002508310.1 and WP_056935364.1) or (I6I25_RS01130 and WP_002506758.1 and WP_056935886.1 and WP_056935887.1)

13. Copper export via ATPase, EC 3.6.3.4
   ATP [cytosol] + Cu2+ [cytosol] + H2O [cytosol] => ADP [cytosol] + H+ [cytosol] + Phosphate [cytosol] + Cu2+ [extracellular space]
   Genes: WP_002506831.1 or WP_056935158.1 or WP_056935942.1

14. Diacetyl transport out via proton antiport
   H+ [extracellular space] + Diacetyl [cytosol] => H+ [cytosol] + Diacetyl [extracellular space]

15. D-alanine transport via proton symport
   D-Alanine [extracellular space] + H+ [extracellular space] <=> D-Alanine [cytosol] + H+ [cytosol]
   Genes: WP_002506892.1 or WP_002507688.1 or WP_056935314.1 or WP_056935432.1

16. Dodecanoate transport via proton symport
   Dodecanoate (n-C12:0) [periplasm] + H+ [periplasm] => Dodecanoate (n-C12:0) [cytosol] + H+ [cytosol]

17. Dipeptide transport via ABC system  cgly
   ATP [cytosol] + H2O [cytosol] + Cys-Gly [extracellular space] => ADP [cytosol] + Cys-Gly [cytosol] + H+ [cytosol] + Phosphate [cytosol]
   Genes: WP_002508103.1 and WP_002508106.1 and WP_002508107.1 and WP_056935427.1

18. D-serine transport via proton symport
   H+ [extracellular space] + D-Serine [extracellular space] <=> H+ [cytosol] + D-Serine [cytosol]
   Genes: WP_002506892.1 or WP_056935314.1

19. Iron (II) transport via ABC system
   ATP [cytosol] + H2O [cytosol] + Fe2+ [extracellular space] => ADP [cytosol] + Fe2+ [cytosol] + H+ [cytosol] + Phosphate [cytosol]
   Genes: WP_056935080.1

20. Iron (III) transport via ABC system, EC 3.6.3.30
   ATP [cytosol] + H2O [cytosol] + Fe3+ [extracellular space] => ADP [cytosol] + Fe3+ [cytosol] + H+ [cytosol] + Phosphate [cytosol]
   Genes: (WP_002506114.1 and WP_002508419.1 and WP_056935985.1) or (WP_002506114.1 and WP_056935154.1 and WP_056935985.1)

21. Iron  III  dicitrate transport via ABC system
   ATP [cytosol] + H2O [cytosol] + 2 Citrate [extracellular space] + Fe3+ [extracellular space] => ADP [cytosol] + 2 Citrate [cytosol] + Fe3+ [cytosol] + H+ [cytosol] + Phosphate [cytosol]
   Genes: WP_056936084.1 and WP_056936085.1 and WP_056936086.1

22. D-fructose transport via PEP:Pyr PTS
   Phosphoenolpyruvate [cytosol] + D-Fructose [extracellular space] => D-Fructose 1-phosphate [cytosol] + Pyruvate [cytosol]
   Genes: WP_056935355.1

23. D-gluconate transport via proton symport, reversible
   D-Gluconate [extracellular space] + H+ [extracellular space] <=> D-Gluconate [cytosol] + H+ [cytosol]
   Genes: WP_002506542.1 or I6I25_RS00925

24. D-glucose transport via PEP:Pyr PTS
   Phosphoenolpyruvate [cytosol] + D-Glucose [extracellular space] => D-Glucose 6-phosphate [cytosol] + Pyruvate [cytosol]
   Genes: WP_002506657.1 and WP_002507607.1 and WP_056935975.1

25. D-glucuronate transport via proton symport, reversible
   D-Glucuronate [extracellular space] + H+ [extracellular space] <=> D-Glucuronate [cytosol] + H+ [cytosol]
   Genes: I6I25_RS12985

26. L-glutamate transport via ABC system, EC 3.6.3.21
   ATP [cytosol] + H2O [cytosol] + L-Glutamate [extracellular space] => ADP [cytosol] + L-Glutamate [cytosol] + H+ [cytosol] + Phosphate [cytosol]
   Genes: I6I25_RS03685 and WP_056935760.1

27. L glutamate transport via proton symport  reversible
   L-Glutamate [extracellular space] + H+ [extracellular space] <=> L-Glutamate [cytosol] + H+ [cytosol]
   Genes: WP_002506861.1 or WP_002507241.1

28. Glucan transport via ATP transporter
   ATP [cytosol] + H2O [cytosol] + Beta-1,3/1,4-glucan (Barley, n=6, Glc beta1->3,4 Glc) [extracellular space] => ADP [cytosol] + H+ [cytosol] + Phosphate [cytosol] + Beta-1,3/1,4-glucan (Barley, n=6, Glc beta1->3,4 Glc) [cytosol]

29. Glucan transport via ATP transporter
   ATP [cytosol] + H2O [cytosol] + Beta-1,3/1,4-glucan (Barley, n=4, Glc beta1->3,4 Glc) [extracellular space] => ADP [cytosol] + H+ [cytosol] + Phosphate [cytosol] + Beta-1,3/1,4-glucan (Barley, n=4, Glc beta1->3,4 Glc) [cytosol]

30. Na+/glutamate symport
   L-Glutamate [extracellular space] + Sodium [extracellular space] => L-Glutamate [cytosol] + Sodium [cytosol]
   Genes: WP_002507241.1 or WP_056935187.1

31. Glycine betaine transport via ABC system
   ATP [cytosol] + H2O [cytosol] + Glycine betaine [extracellular space] => ADP [cytosol] + Glycine betaine [cytosol] + H+ [cytosol] + Phosphate [cytosol]
   Genes: (WP_002508310.1 and WP_056935364.1) or (I6I25_RS01130 and WP_002506758.1 and WP_056935886.1 and WP_056935887.1)

32. Glycine betaine transport via proton symport, reversible
   Glycine betaine [extracellular space] + H+ [extracellular space] <=> Glycine betaine [cytosol] + H+ [cytosol]
   Genes: WP_002506997.1 or WP_002507695.1 or WP_056935933.1

33. Hexadecanoate transport via proton symport
   H+ [periplasm] + Hexadecanoate (n-C16:0) [periplasm] => H+ [cytosol] + Hexadecanoate (n-C16:0) [cytosol]
   Genes: WP_002507069.1

34. L histidine reversible transport via proton symport
   H+ [extracellular space] + L-Histidine [extracellular space] <=> H+ [cytosol] + L-Histidine [cytosol]
   Genes: WP_056935280.1

35. L isoleucine reversible transport via proton symport
   H+ [extracellular space] + L-Isoleucine [extracellular space] <=> H+ [cytosol] + L-Isoleucine [cytosol]
   Genes: brnQ or WP_056935632.1

36. Inositol transport in via proton symport
   H+ [extracellular space] + Myo-Inositol [extracellular space] <=> H+ [cytosol] + Myo-Inositol [cytosol]

37. Potassium transport via uniport (facilitated diffusion)
   Potassium [extracellular space] => Potassium [cytosol]
   Genes: WP_081035701.1

38. L leucine reversible transport via proton symport
   H+ [extracellular space] + L-Leucine [extracellular space] <=> H+ [cytosol] + L-Leucine [cytosol]
   Genes: brnQ or WP_056935632.1

39. Laminoribiose transport via ABC-transporter
   ATP [cytosol] + H2O [cytosol] + Laminaribiose [extracellular space] => ADP [cytosol] + H+ [cytosol] + Phosphate [cytosol] + Laminaribiose [cytosol]

40. L lysine transport out via proton antiport reversible
   L-Lysine [cytosol] + H+ [extracellular space] => H+ [cytosol] + L-Lysine [extracellular space]
   Genes: I6I25_RS08950

41. D malate transport in via proton symport
   H+ [extracellular space] + D-Malate [extracellular space] => H+ [cytosol] + D-Malate [cytosol]

42. Namalate symporter
   L-Malate [extracellular space] + Sodium [extracellular space] => L-Malate [cytosol] + Sodium [cytosol]
   Genes: WP_056936112.1

43. Maltose transport via ABC system, EC 3.6.3.19
   ATP [cytosol] + H2O [cytosol] + Maltose [extracellular space] => ADP [cytosol] + H+ [cytosol] + Maltose [cytosol] + Phosphate [cytosol]

44. D-mannose transport via PEP:Pyr PTS
   Phosphoenolpyruvate [cytosol] + D-Mannose [extracellular space] => D-Mannose 6-phosphate [cytosol] + Pyruvate [cytosol]
   Genes: WP_056935958.1

45. L-methionine transport via ABC system
   ATP [cytosol] + H2O [cytosol] + L-Methionine [extracellular space] => ADP [cytosol] + H+ [cytosol] + L-Methionine [cytosol] + Phosphate [cytosol]
   Genes: I6I25_RS08160 and I6I25_RS08165 and I6I25_RS08170

46. L methionine S oxide transport via ABC system
   ATP [cytosol] + H2O [cytosol] + L Methionine S oxide [extracellular space] => ADP [cytosol] + H+ [cytosol] + Phosphate [cytosol] + L Methionine S oxide [cytosol]
   Genes: I6I25_RS08160 and I6I25_RS08165 and I6I25_RS08170

47. L methionine R oxide transport via ABC system
   ATP [cytosol] + H2O [cytosol] + L methionine R oxide [extracellular space] => ADP [cytosol] + H+ [cytosol] + Phosphate [cytosol] + L methionine R oxide [cytosol]
   Genes: I6I25_RS08160 and I6I25_RS08165 and I6I25_RS08170

48. Magnesium transport via ABC system, EC 3.6.3.2
   ATP [cytosol] + H2O [cytosol] + Magnesium [extracellular space] => ADP [cytosol] + H+ [cytosol] + Magnesium [cytosol] + Phosphate [cytosol]
   Genes: WP_056935863.1

49. Magnesium transport in/out via permease (no H+)
   Magnesium [extracellular space] => Magnesium [cytosol]
   Genes: WP_002508090.1 or WP_056935849.1

50. Manganese transport via ABC system, EC 3.6.3.35
   ATP [cytosol] + H2O [cytosol] + Mn2+ [extracellular space] => ADP [cytosol] + H+ [cytosol] + Mn2+ [cytosol] + Phosphate [cytosol]
   Genes: WP_056935876.1 or (WP_002507492.1 and I6I25_RS05030) or (I6I25_RS09175 and WP_002508397.1 and WP_056935343.1)

51. Mannitol transport via PEP:Pyr PTS
   Phosphoenolpyruvate [cytosol] + D-Mannitol [extracellular space] => D-Mannitol 1-phosphate [cytosol] + Pyruvate [cytosol]
   Genes: WP_002507024.1 and WP_021339808.1

52. Manganese transport in via proton symport
   H+ [extracellular space] + Mn2+ [extracellular space] => H+ [cytosol] + Mn2+ [cytosol]
   Genes: I6I25_RS09830 or WP_056935693.1

53. Molybdate transport via ABC system, EC 3.6.3.29
   ATP [cytosol] + H2O [cytosol] + Molybdate [extracellular space] => ADP [cytosol] + H+ [cytosol] + Molybdate [cytosol] + Phosphate [cytosol]
   Genes: WP_002506936.1 and WP_002506937.1 and WP_002506938.1

54. Sodium proton antiporter (H:NA is 2)
   Sodium [cytosol] + 2 H+ [extracellular space] => 2 H+ [cytosol] + Sodium [extracellular space]
   Genes: WP_002508149.1 or WP_056935342.1

55. Octadecanoate transport via proton symport
   H+ [periplasm] + Octadecanoate (n-C18:0) [periplasm] => H+ [cytosol] + Octadecanoate (n-C18:0) [cytosol]

56. Octadecenoate transport via proton symport
   H+ [periplasm] + Octadecenoate (n-C18:1) [periplasm] => H+ [cytosol] + Octadecenoate (n-C18:1) [cytosol]

57. Phosphate transport via ABC system, EC 3.6.3.27
   ATP [cytosol] + H2O [cytosol] + Phosphate [extracellular space] => ADP [cytosol] + H+ [cytosol] + 2 Phosphate [cytosol]
   Genes: pstC and WP_002507654.1 and I6I25_RS05820 and WP_056935628.1

58. Phosphate transport in/out via three Na+ symporter
   3 Sodium [extracellular space] + Phosphate [extracellular space] => 3 Sodium [cytosol] + Phosphate [cytosol]
   Genes: WP_056935860.1

59. L-proline transport via ABC system
   ATP [cytosol] + H2O [cytosol] + L-Proline [extracellular space] => ADP [cytosol] + H+ [cytosol] + Phosphate [cytosol] + L-Proline [cytosol]
   Genes: (WP_002508310.1 and WP_056935364.1) or (I6I25_RS01130 and WP_002506758.1 and WP_056935886.1 and WP_056935887.1)

60. O Phospho L serine transport in via proton symport
   H+ [extracellular space] + O-Phospho-L-serine [extracellular space] <=> H+ [cytosol] + O-Phospho-L-serine [cytosol]

61. Raffinose transport in via proton symport
   H+ [extracellular space] + Raffinose [extracellular space] => H+ [cytosol] + Raffinose [cytosol]

62. Riboflavin transport in via proton symport
   H+ [extracellular space] + Riboflavin [extracellular space] => H+ [cytosol] + Riboflavin [cytosol]
   Genes: I6I25_RS05340

63. L serine reversible transport via proton symport
   H+ [extracellular space] + L-Serine [extracellular space] <=> H+ [cytosol] + L-Serine [cytosol]
   Genes: WP_002506892.1

64. Sulfate transport in via proton symport
   H+ [extracellular space] + Sulfate [extracellular space] => H+ [cytosol] + Sulfate [cytosol]
   Genes: WP_056935435.1

65. Spermidine transport via ABC system, EC 3.6.3.31
   ATP [cytosol] + H2O [cytosol] + Spermidine [extracellular space] => ADP [cytosol] + H+ [cytosol] + Phosphate [cytosol] + Spermidine [cytosol]
   Genes: WP_002507997.1 and WP_002512268.1 and WP_037539559.1 and WP_056935465.1

66. Sulfur diffusion
   Sulfur [extracellular space] <=> Sulfur [cytosol]
   Genes: none (spontaneous)

67. Sucrose transport via PEP:Pyr PTS
   Phosphoenolpyruvate [cytosol] + Sucrose [extracellular space] => Pyruvate [cytosol] + Sucrose 6-phosphate [cytosol]
   Genes: WP_002506818.1 or (ptsP and I6I25_RS07350 and I6I25_RS01800)

68. Tartrate/succinate antiporter
   Succinate [cytosol] + L-tartrate [extracellular space] <=> L-tartrate [cytosol] + Succinate [extracellular space]

69. Thiamine transport via ABC system
   ATP [cytosol] + H2O [cytosol] + Thiamin [extracellular space] => ADP [cytosol] + H+ [cytosol] + Phosphate [cytosol] + Thiamin [cytosol]

70. Trehalose transport via PEP:Pyr PTS, EC 2.7.1.69
   Phosphoenolpyruvate [cytosol] + Trehalose [extracellular space] => Pyruvate [cytosol] + Alpha,alpha'-Trehalose 6-phosphate [cytosol]
   Genes: treP

71. Tetradecanoate transport via proton symport
   H+ [periplasm] + Tetradecanoate (n-C14:0) [periplasm] => H+ [cytosol] + Tetradecanoate (n-C14:0) [cytosol]

72. Uracil transport in via proton symport
   H+ [extracellular space] + Uracil [extracellular space] => H+ [cytosol] + Uracil [cytosol]
   Genes: I6I25_RS06830

73. L valine reversible transport via proton symport
   H+ [extracellular space] + L-Valine [extracellular space] <=> H+ [cytosol] + L-Valine [cytosol]
   Genes: brnQ or WP_056935632.1

74. Xanthine transport in via proton symport
   H+ [extracellular space] + Xanthine [extracellular space] => H+ [cytosol] + Xanthine [cytosol]
   Genes: WP_056935189.1

75. Xylotriose ABC transport
   ATP [cytosol] + H2O [cytosol] + Xylotriose [extracellular space] => ADP [cytosol] + H+ [cytosol] + Phosphate [cytosol] + Xylotriose [cytosol]

76. Xylobiose ABC transport
   ATP [cytosol] + H2O [cytosol] + Xylobiose [extracellular space] => ADP [cytosol] + H+ [cytosol] + Phosphate [cytosol] + Xylobiose [cytosol]

77. D-xylose transport in via proton symport
   H+ [extracellular space] + D-Xylose [extracellular space] => H+ [cytosol] + D-Xylose [cytosol]
   Genes: WP_002506836.1 or WP_056936034.1

78. Formate transport in via proton symport
   Formate [extracellular space] + H+ [extracellular space] => Formate [cytosol] + H+ [cytosol]
   Genes: WP_002506891.1

79. Formate transport out via proton antiport
   Formate [cytosol] + H+ [extracellular space] => H+ [cytosol] + Formate [extracellular space]
   Genes: WP_002506891.1

80. Nitrite transport in via proton symport, reversible
   H+ [extracellular space] + Nitrite [extracellular space] <=> H+ [cytosol] + Nitrite [cytosol]
   Genes: WP_002506891.1

81. Nitrate transport in via nitrite antiport
   Nitrite [cytosol] + Nitrate [extracellular space] => Nitrate [cytosol] + Nitrite [extracellular space]
   Genes: WP_056935867.1

82. D-ribose transport via ABC system, EC 3.6.3.17
   ATP [cytosol] + H2O [cytosol] + D-Ribose [extracellular space] => ADP [cytosol] + H+ [cytosol] + Phosphate [cytosol] + D-Ribose [cytosol]
   Genes: (WP_002506425.1 and WP_056936054.1) or (WP_002507677.1 and I6I25_RS05960 and WP_056935605.1 and WP_056935606.1)

83. D ribose transport out via ABC system
   ATP [cytosol] + H2O [cytosol] + D-Ribose [cytosol] => ADP [cytosol] + H+ [cytosol] + Phosphate [cytosol] + D-Ribose [extracellular space]
   Genes: WP_002507677.1 and I6I25_RS05960 and WP_056935605.1 and WP_056935606.1

84. Zinc transport out via antiport
   Zinc [cytosol] + H+ [extracellular space] + Potassium [extracellular space] => H+ [cytosol] + Potassium [cytosol] + Zinc [extracellular space]
   Genes: WP_056935806.1

85. Zinc transport via ABC system, EC 3.6.3.5
   ATP [cytosol] + H2O [cytosol] + Zinc [extracellular space] => ADP [cytosol] + H+ [cytosol] + Phosphate [cytosol] + Zinc [cytosol]
   Genes: WP_056935876.1 or (WP_002507492.1 and I6I25_RS05030) or (I6I25_RS09175 and WP_002508397.1 and WP_056935343.1)